Purine catabolism in Staphylococcus aureus M0150
Subsystem of AGORA2 Staphylococcus aureus M0150, a genome-scale metabolic model of Staphylococcus aureus M0150, version 2.01. It holds 10 reactions and 9 genes.

1. 5aizc decarboxylase (5AIZCDC), EC 4.1.1.21
   5-amino-1-(5-phospho-D-ribosyl)imidazole-4-carboxylate + H+ -> 5-amino-1-(5-phospho-D-ribosyl)imidazole + CO2  (cytosol)
   Genes: (SWS_RS13265 and SWS_RS13260) or SWS_RS13265 or SWS_RS13260

2. adenosine hydrolase (ADNUC), EC 3.2.2.8
   Adenosine + H2O -> Adenine + D-ribose  (cytosol)
   Genes: SWS_RS09365

3. Purine-Nucleoside Phosphorylase (Deoxyadenosine) (PUNP2), EC 2.4.2.1
   2-deoxyadenosine + phosphate <-> 2-Deoxy-D-ribose 1-phosphate + Adenine  (cytosol)
   Genes: SWS_RS08840 or SWS_RS05405

4. Purine-Nucleoside Phosphorylase (Deoxyguanosine) (PUNP4), EC 2.4.2.1, 2.4.2.4
   Deoxyguanosine + phosphate <-> 2-Deoxy-D-ribose 1-phosphate + Guanine  (cytosol)
   Genes: SWS_RS05405 or SWS_RS08840

5. Purine-Nucleoside Phosphorylase (Deoxyinosine) (PUNP6), EC 2.4.2.1, 2.4.2.4
   Deoxyinosine + phosphate <-> 2-Deoxy-D-ribose 1-phosphate + Hypoxanthine  (cytosol)
   Genes: SWS_RS08840 or SWS_RS05405

6. Purine-Nucleoside Phosphorylase (Inosine) (PUNP5), EC 2.4.2.1, 2.4.2.15
   Inosine + phosphate <-> Hypoxanthine + alpha-D-Ribose 1-phosphate  (cytosol)
   Genes: SWS_RS08840 or SWS_RS05405

7. Purine-Nucleoside Phosphorylase (Guanosine) (PUNP3), EC 2.4.2.1, 2.4.2.15
   Guanosine + phosphate <-> Guanine + alpha-D-Ribose 1-phosphate  (cytosol)
   Genes: SWS_RS08840 or SWS_RS05405

8. 5-Nucleotidase (IMP) (NTD11), EC 3.1.3.5, 3.1.3.99
   H2O + IMP -> Inosine + phosphate  (cytosol)
   Genes: SWS_RS08360

9. xanthine phosphoribosyltransferase (XPPT), EC 2.4.2.22, 2.4.2.8
   5-Phospho-alpha-D-ribose 1-diphosphate + Xanthine -> Diphosphate + Xanthosine 5-phosphate  (cytosol)
   Genes: 1157012.3.1184.peg

10. Xanthine phosphoribosyltransferase, reversible (XPPTr), EC 2.4.2.22, 2.4.2.8
   Diphosphate + Xanthosine 5-phosphate <-> 5-Phospho-alpha-D-ribose 1-diphosphate + Xanthine  (cytosol)
   Genes: SWS_RS10555 or SWS_RS10055